One subsystem of 1261063.4 (emmamglass/bacterialvaginosis_interactions), a genome-scale metabolic model of Gardnerella pickettii JCP8017B: 6 reactions and 12 genes.
The model file names no subsystems; reactions are grouped by the subsystem or pathway that their identifiers have in BiGG, VMH, KEGG or MetaCyc, so a group may be only a fragment of its pathway.
Identifiers like cpf:CPF_1087 are KEGG genes, often of other species, which seem to stand in for this genome's matching genes.

1. 1,4-alpha-D-Glucan:orthophosphate alpha-D-glucosyltransferase, EC 2.4.1.1
   Amylose + Glucose-1-phosphate ⇌ Starch + Phosphate  (cytosol)
   Genes: cpf:CPF_1087 or gvg:HMPREF0421_21227 or ppac:PAP_09225 or gvh:HMPREF9231_1311 or gva:HMPREF0424_0610 or gvh:HMPREF9231_0024 or gvg:HMPREF0421_20237 or gvg:HMPREF0421_21288

2. D-Glucoside glucohydrolase, EC 3.2.1.21
   D-Glucoside + H2O ⇌ ROH + D-Glucose  (cytosol)
   Genes: now:GBF35_11770

3. Cellobiose Glucohydrolase, EC 3.2.1.21
   CELB + H2O ⇌ 2 beta-D-Glucose  (cytosol)
   Genes: now:GBF35_11770

4. Isomaltose 6-alpha-D-glucanohydrolase, EC 3.2.1.10
   Brachiose + H2O ⇌ beta-D-Glucose + ALPHA-D-GLUCOSE  (cytosol)
   Genes: gvh:HMPREF9231_0082

5. Hexokinase, EC 2.7.1.1, 2.7.1.4
   FRUCTOSE + ATP ⇌ ADP + H+ + 6-O-phosphonato-beta-D-fructofuranose  (cytosol)
   Genes: gvh:HMPREF9231_0350

6. beta-D-Glucose 1-phosphate 1,6-phosphomutase, EC 5.4.2.6
   beta-D-Glucose 1-phosphate ⇌ beta-D-Glucose 6-phosphate  (cytosol)
   Genes: hqi:H9L05_16355

Subsystem: Starch and sucrose metabolism